A KEGG organism pathway
Organism: Streptococcus sp. A12 (Prokaryotes > Bacteria > Bacilli > Streptococcus)
Genes are placed on KEGG's reference pathway by orthology. The organism may not use every step.

Reaction sequence 1 (genes listed for only part of it)
(1) Pyruvate => (R)-2-Methylmalate. Reaction R07399. No gene is listed for this step.
(2) (R)-2-Methylmalate <=> 2-Methylmaleate. (R)-2-Methylmalate <=> 2-Methylmaleate + H2O (R03896, EC 4.2.1.35). Catalysed by 3-isopropylmalate/(R)-2-methylmalate dehydratase large subunit: ATM98_02140; 3-isopropylmalate/(R)-2-methylmalate dehydratase small subunit: ATM98_02145.
(3) 2-Methylmaleate <=> D-erythro-3-Methylmalate. 2-Methylmaleate + H2O <=> D-erythro-3-Methylmalate (R03898, EC 4.2.1.35). Catalysed by 3-isopropylmalate/(R)-2-methylmalate dehydratase large subunit: ATM98_02140; 3-isopropylmalate/(R)-2-methylmalate dehydratase small subunit: ATM98_02145.
(4) D-erythro-3-Methylmalate <=> 2-Oxobutanoate. 2-Oxobutanoate + CO2 + NADH + H+ <=> D-erythro-3-Methylmalate + NAD+ (R00994, EC 1.1.1.85). Catalysed by 3-isopropylmalate dehydrogenase: ATM98_02130.

Further reactions
Pyruvate => (S)-2-Acetolactate. (S)-2-Acetolactate + CO2 <=> 2 Pyruvate (R00226, EC 2.2.1.6). Catalysed by acetolactate synthase I/II/III large subunit: ATM98_08625; acetolactate synthase I/III small subunit: ATM98_08630.
(S)-2-Acetolactate => (R)-Acetoin. (S)-2-Acetolactate <=> (R)-Acetoin + CO2 (R02948, EC 4.1.1.5). Catalysed by acetolactate decarboxylase: ATM98_03805.

This pathway is C5-Branched dibasic acid metabolism - Streptococcus sp. A12.
KEGG pathway stra00660
Class: Metabolism > Carbohydrate metabolism
